Model Exported from COBRA Toolbox (emilpaulitz/PCM): glycerolipid metabolism
Organism: an organism or community that the file does not name
6 reactions and 2 genes.

1. ATP:glycerol 3-phosphotransferase, EC 2.7.1.30
   Adenosine 5-triphosphate + Glycerol + 0.447002 prot_standard → Adenosine 5-diphosphate + H+, proton + sn-Glycerol 3-phosphate  (chloroplast)
   Rhea 21644, 21645; KEGG R00847; MetaNetX MNXR100348
   Note: Evidence and GPR from Uniprot or BRENDA

2. ATP:glycerol 3-phosphotransferase (reversible), EC 2.7.1.30
   Adenosine 5-diphosphate + H+, proton + sn-Glycerol 3-phosphate + 0.447002 prot_standard → Adenosine 5-triphosphate + Glycerol  (chloroplast)
   Rhea 21644, 21645; KEGG R00847; MetaNetX MNXR100348
   Note: Evidence and GPR from Uniprot or BRENDA

3. glycerol:NAD+ oxidoreductase, EC 1.1.1.21, 1.1.1.72
   Glycerol + NAD+ + 0.447002 prot_standard → NADH + H+, proton + D-Glyceraldehyde  (chloroplast)
   Rhea 30027, 30028; KEGG R01036; MetaNetX MNXR95709
   Note: Evidence and GPR from Uniprot or BRENDA

4. UDP-sulfoquinovose synthase, EC 3.13.1.1
   UDP-Glucose + H+, proton + Sulfite + 123.381 prot_G00993 → H2O, water + UDP-6-sulfoquinovose  (chloroplast)
   Genes: ATSah_0_4G41340
   Rhea 13197, 13198; KEGG R05775; MetaNetX MNXR190084

5. D-glyceraldehyde:NAD+ oxidoreductase, EC 1.2.1.3
   H2O, water + D-Glyceraldehyde + NAD+ + 0.933783 prot_Q8W033 → NADH + 2 H+, proton + Glycerate  (chloroplast)
   Genes: At4g34240
   Rhea 30783, 30784; KEGG R01752; MetaNetX MNXR100310
   Note: Imported from aragem model, gpr from Uniprot

6. glycerol:NADP+ oxidoreductase, EC 1.1.1.2, 1.1.1.21, 1.1.1.372, 1.1.1.72
   NADP+ + Glycerol + 0.447002 prot_standard → NADPH + H+, proton + D-Glyceraldehyde  (chloroplast)
   Rhea 23592, 23593; KEGG R01041; MetaNetX MNXR95711
   Note: Evidence and GPR from Uniprot or BRENDA